Folate Metabolism in Pleurocapsa sp PCC 7327
Subsystem of EMBL GEMs Pleurocapsa sp PCC 7327, a genome-scale metabolic model of Pleurocapsa sp PCC 7327. It holds 10 reactions and 11 genes.
The model file names no subsystems; reactions are grouped by the subsystem or pathway that their identifiers have in BiGG, VMH, KEGG or MetaCyc, so a group may be only a fragment of its pathway.

reaction | equation | compartment | EC | gene rule | PMID
GCALDD: Glycolaldehyde dehydrogenase | Glycolaldehyde + H2O + Nicotinamide adenine dinucleotide → Glycolate + 2 H+ + Nicotinamide adenine dinucleotide - reduced | cytosol | 1.2.1.21 | WP_015141948.1 | -
GLYCL: Glycine Cleavage System | Glycine + Nicotinamide adenine dinucleotide + 5,6,7,8-Tetrahydrofolate → CO2 + 5,10-Methylenetetrahydrofolate + Nicotinamide adenine dinucleotide - reduced + Ammonium | cytosol | 2.1.2.10 | WP_015142426.1 and WP_015142963.1 and WP_015145531.1 and WP_015145532.1 | -
MTHFD: Methylenetetrahydrofolate dehydrogenase (NADP) | 5,10-Methylenetetrahydrofolate + Nicotinamide adenine dinucleotide phosphate ⇌ 5,10-Methenyltetrahydrofolate + Nicotinamide adenine dinucleotide phosphate - reduced | cytosol | 1.5.1.5 | WP_015143769.1 | -
MTHFC: Methenyltetrahydrofolate cyclohydrolase | H2O + 5,10-Methenyltetrahydrofolate ⇌ 10-Formyltetrahydrofolate + H+ | cytosol | 3.5.4.9 | WP_015143769.1 | -
THFAT: Tetrahydrofolate aminomethyltransferase | H2O + 5,10-Methenyltetrahydrofolate → 5-Formyltetrahydrofolate + H+ | cytosol | 2.1.2.10 | - | -
FOMETRi: Aminomethyltransferase | 5-Formyltetrahydrofolate + H+ → H2O + 5,10-Methenyltetrahydrofolate | cytosol | 2.1.2.10 | WP_015142426.1 or WP_015144483.1 | -
MTHFD2i: Methylenetetrahydrofolate dehydrogenase  NAD | 5,10-Methylenetetrahydrofolate + Nicotinamide adenine dinucleotide → 5,10-Methenyltetrahydrofolate + Nicotinamide adenine dinucleotide - reduced | cytosol | 1.5.1.15 | WP_041393604.1 | -
MTHFR3: 5 10 methylenetetrahydrofolatereductase  NADPH | 2 H+ + 5,10-Methylenetetrahydrofolate + Nicotinamide adenine dinucleotide phosphate - reduced → 5-Methyltetrahydrofolate + Nicotinamide adenine dinucleotide phosphate | cytosol | 1.5.1.20 | WP_015143069.1 or WP_015143657.1 | -
HPPK: 2-amino-4-hydroxy-6-hydroxymethyldihydropteridine diphosphokinase | ATP + 2 Amino 4 hydroxy 6 hydroxymethyl 7 8 dihydropteridine → AMP + H+ + 2 Amino 4 hydroxy 6 hydroxymethyl 7 8 dihydropteridine diphosphate | cytosol | - | WP_015142811.1 | -
FOLD3: Dihydropteroate synthase | 4-Aminobenzoate + 2 Amino 4 hydroxy 6 hydroxymethyl 7 8 dihydropteridine diphosphate → Dihydropteroate + Diphosphate | cytosol | 2.5.1.15 | WP_015142811.1 | -

Genes: WP_015142811.1, WP_015142426.1, WP_015144483.1, WP_015141948.1, WP_015142963.1, WP_015145531.1, WP_015145532.1, WP_015143769.1, WP_041393604.1, WP_015143069.1, WP_015143657.1